RNA polymerase - Bradyrhizobium sp. BWA-3-5
KEGG pathway brab03020
Organism: Bradyrhizobium sp. BWA-3-5 (Prokaryotes > Bacteria > Alphaproteobacteria > Bradyrhizobium)
Genes are placed on KEGG's reference pathway by orthology. The organism may not use every step.
Only part of this genome's gene assignments is listed here.
Class: Genetic Information Processing > Transcription

Genes:
rpoB (RX331_15360): DNA-directed RNA polymerase subunit beta [K03043; EC 2.7.7.6]
rpoC (RX331_15365): DNA-directed RNA polymerase subunit beta' [K03046; EC 2.7.7.6]
rpoZ (RX331_16830): DNA-directed RNA polymerase subunit omega [K03060; EC 2.7.7.6]
